# Glycolysis / Gluconeogenesis - Shewanella baltica OS185
KEGG pathway sbm00010
Organism: Shewanella baltica OS185 (Prokaryotes > Bacteria > other Gammaproteobacteria > Shewanella)
Projected from a reference pathway through KEGG orthologs, so not all of it need apply to this organism.
Class: Metabolism > Carbohydrate metabolism

[Gluconeogenesis, oxaloacetate => fructose-6P (module M00003, complete in this genome)]
1) Oxaloacetate => Phosphoenolpyruvate. ATP + Oxaloacetate <=> ADP + Phosphoenolpyruvate + CO2 (R00341, EC 4.1.1.49). Catalysed by phosphoenolpyruvate carboxykinase (ATP): Shew185_0145.
2) Phosphoenolpyruvate <=> 2-Phospho-D-glycerate. 2-Phospho-D-glycerate <=> Phosphoenolpyruvate + H2O (R00658, EC 4.2.1.11). Catalysed by enolase 1/2/3: Shew185_3136.
3) 2-Phospho-D-glycerate <=> 3-Phospho-D-glycerate (R01518, EC 5.4.2.12). Catalysed by 2,3-bisphosphoglycerate-independent phosphoglycerate mutase: Shew185_0043.
4) 3-Phospho-D-glycerate <=> 3-Phospho-D-glyceroyl phosphate. ATP + 3-Phospho-D-glycerate <=> ADP + 3-Phospho-D-glyceroyl phosphate (R01512, EC 2.7.2.3). Catalysed by phosphoglycerate kinase: Shew185_3538.
5) 3-Phospho-D-glyceroyl phosphate <=> D-Glyceraldehyde 3-phosphate. D-Glyceraldehyde 3-phosphate + Orthophosphate + NAD+ <=> 3-Phospho-D-glyceroyl phosphate + NADH + H+ (R01061, EC 1.2.1.12). Catalysed by glyceraldehyde 3-phosphate dehydrogenase (phosphorylating): Shew185_2153, Shew185_2155.
6) D-Glyceraldehyde 3-phosphate <=> Glycerone phosphate (R01015, EC 5.3.1.1). Catalysed by triosephosphate isomerase (TIM): Shew185_3284.
7) Glycerone phosphate + D-Glyceraldehyde 3-phosphate <=> D-Fructose 1,6-bisphosphate. D-Fructose 1,6-bisphosphate <=> Glycerone phosphate + D-Glyceraldehyde 3-phosphate (R01068, EC 4.1.2.13). Catalysed by fructose-bisphosphate aldolase, class II: Shew185_3537.
8) D-Fructose 1,6-bisphosphate => D-Fructose 6-phosphate. D-Fructose 1,6-bisphosphate + H2O <=> D-Fructose 6-phosphate + Orthophosphate (R00762, EC 3.1.3.11). Catalysed by fructose-1,6-bisphosphatase I: Shew185_3721.

[Pyruvate oxidation, pyruvate => acetyl-CoA (module M00307, complete in this genome)]
1) Pyruvate + Thiamin diphosphate => 2-(alpha-Hydroxyethyl)thiamine diphosphate. Pyruvate + Thiamin diphosphate <=> 2-(alpha-Hydroxyethyl)thiamine diphosphate + CO2 (R00014, EC 1.2.4.1). Catalysed by pyruvate dehydrogenase E1 component: Shew185_3934.
2) 2-(alpha-Hydroxyethyl)thiamine diphosphate + Enzyme N6-(lipoyl)lysine <=> [Dihydrolipoyllysine-residue acetyltransferase] S-acetyldihydrolipoyllysine + Thiamin diphosphate (R03270, EC 1.2.4.1). Catalysed by pyruvate dehydrogenase E1 component: Shew185_3934.
3) [Dihydrolipoyllysine-residue acetyltransferase] S-acetyldihydrolipoyllysine <=> Acetyl-CoA + Enzyme N6-(dihydrolipoyl)lysine. Acetyl-CoA + Enzyme N6-(dihydrolipoyl)lysine <=> CoA + [Dihydrolipoyllysine-residue acetyltransferase] S-acetyldihydrolipoyllysine (R02569, EC 2.3.1.12). Catalysed by pyruvate dehydrogenase E2 component (dihydrolipoyllysine-residue acetyltransferase): Shew185_3933.
Alternative to steps 1-3: Pyruvate => Acetyl-CoA. Pyruvate + CoA + NAD+ <=> Acetyl-CoA + CO2 + NADH + H+ (R00209, EC 1.2.1.104). Catalysed by pyruvate dehydrogenase E1 component: Shew185_3934; dihydrolipoyl dehydrogenase: Shew185_3932; pyruvate dehydrogenase E2 component (dihydrolipoyllysine-residue acetyltransferase): Shew185_3933.
4) Enzyme N6-(dihydrolipoyl)lysine <=> Enzyme N6-(lipoyl)lysine. Enzyme N6-(dihydrolipoyl)lysine + NAD+ <=> Enzyme N6-(lipoyl)lysine + NADH + H+ (R07618, EC 1.8.1.4). Catalysed by dihydrolipoyl dehydrogenase: Shew185_3932.

[Glycolysis (Embden-Meyerhof pathway), glucose => pyruvate (module M00001, partly present)]
1) alpha-D-Glucose => alpha-D-Glucose 6-phosphate. ATP + alpha-D-Glucose <=> ADP + alpha-D-Glucose 6-phosphate (R01786, EC 2.7.1.2). Catalysed by glucokinase: Shew185_1397.
2) alpha-D-Glucose 6-phosphate <=> D-Fructose 6-phosphate (R13199, EC 5.3.1.9). Catalysed by glucose-6-phosphate isomerase: Shew185_1110.
3) D-Fructose 6-phosphate => D-Fructose 1,6-bisphosphate. Reaction R00756 or R05805. No gene is listed for this step.
4) D-Fructose 1,6-bisphosphate <=> Glycerone phosphate + D-Glyceraldehyde 3-phosphate. Reaction R01068 (Shew185_3537), as in step 7 of module M00003.
5) Glycerone phosphate <=> D-Glyceraldehyde 3-phosphate. Reaction R01015 (Shew185_3284), as in step 6 of module M00003.
6) D-Glyceraldehyde 3-phosphate <=> 3-Phospho-D-glyceroyl phosphate. Reaction R01061 (Shew185_2153, Shew185_2155), as in step 5 of module M00003.
7) 3-Phospho-D-glyceroyl phosphate <=> 3-Phospho-D-glycerate. Reaction R01512 (Shew185_3538), as in step 4 of module M00003.
8) 3-Phospho-D-glycerate <=> 2-Phospho-D-glycerate. Reaction R01518 (Shew185_0043), as in step 3 of module M00003.
9) 2-Phospho-D-glycerate <=> Phosphoenolpyruvate. Reaction R00658 (Shew185_3136), as in step 2 of module M00003.
10) Phosphoenolpyruvate => Pyruvate. ATP + Pyruvate <=> ADP + Phosphoenolpyruvate (R00200, EC 2.7.1.40). Catalysed by pyruvate kinase: Shew185_2128.

[Further reactions]
alpha-D-Glucose <=> beta-D-Glucose (R01602, EC 5.1.3.3). Catalysed by aldose 1-epimerase: Shew185_0633.
beta-D-Glucose => beta-D-Glucose 6-phosphate. ATP + beta-D-Glucose <=> ADP + beta-D-Glucose 6-phosphate (R01600, EC 2.7.1.2). Catalysed by glucokinase: Shew185_1397.
alpha-D-Glucose 6-phosphate <=> beta-D-Glucose 6-phosphate (R02739, EC 5.1.3.15, 5.3.1.9). Catalysed by glucose-6-phosphate 1-epimerase: Shew185_1722; glucose-6-phosphate isomerase: Shew185_1110.
alpha-D-Glucose 6-phosphate <=> beta-D-Fructose 6-phosphate (R02740, EC 5.3.1.9). Catalysed by glucose-6-phosphate isomerase: Shew185_1110.
Pyruvate <=> Phosphoenolpyruvate. ATP + Pyruvate + H2O <=> AMP + Phosphoenolpyruvate + Orthophosphate (R00199, EC 2.7.9.2). Catalysed by pyruvate, water dikinase: Shew185_2481.
Acetate => Acetyl-CoA. ATP + Acetate + CoA <=> AMP + Diphosphate + Acetyl-CoA (R00235, EC 6.2.1.1). Catalysed by acetyl-CoA synthetase: Shew185_1748.
Acetaldehyde <=> Acetate. Acetaldehyde + NADP+ + H2O <=> Acetate + NADPH + H+ (R00711, EC 1.2.1.-). Catalysed by aldehyde dehydrogenase: Shew185_0248.
Ethanol <=> Acetaldehyde. Ethanol + NAD+ <=> Acetaldehyde + NADH + H+ (R00754, EC 1.1.1.1). Catalysed by S-(hydroxymethyl)glutathione dehydrogenase / alcohol dehydrogenase: Shew185_2408; acetaldehyde dehydrogenase / alcohol dehydrogenase: Shew185_1948; alcohol dehydrogenase: Shew185_1312.
D-Glucose 1-phosphate <=> alpha-D-Glucose 6-phosphate (R00959, EC 5.4.2.2). Catalysed by phosphoglucomutase: Shew185_2146.
D-Glucose => alpha-D-Glucose 6-phosphate. Protein N(pi)-phospho-L-histidine + D-Glucose <=> Protein histidine + alpha-D-Glucose 6-phosphate (R02738, EC 2.7.1.199). Catalysed by sugar PTS system EIIA component: Shew185_2351; glucose PTS system EIICB or EIICBA component: Shew185_1439.
Salicin => Salicin 6-phosphate. Protein N(pi)-phospho-L-histidine + Salicin <=> Protein histidine + Salicin 6-phosphate (R04394, EC 2.7.1.-). Catalysed by sugar PTS system EIIA component: Shew185_2351.
Arbutin => Arbutin 6-phosphate. Protein N(pi)-phospho-L-histidine + Arbutin <=> Protein histidine + Arbutin 6-phosphate (R05132, EC 2.7.1.-). Catalysed by sugar PTS system EIIA component: Shew185_2351.

[Modules complete in this genome]
Glycolysis, core module involving three-carbon compounds (M00002)
Gluconeogenesis, oxaloacetate => fructose-6P (M00003)
Pyruvate oxidation, pyruvate => acetyl-CoA (M00307)
